One subsystem of 2702.171 (emmamglass/Gardnerella_Pangenome), a genome-scale metabolic model of Gardnerella vaginalis: 3 reactions and 3 genes.
The model file names no subsystems; reactions are grouped by the subsystem or pathway that their identifiers have in BiGG, VMH, KEGG or MetaCyc, so a group may be only a fragment of its pathway.
The model names genes by KEGG entries, such as lagg:B0E33_10030. These are probably homologs, not this organism's own genes.

reaction | equation | compartment | EC | gene rule | PMID
Acylamide aminohydrolase | Benzamide + H2O -> Benzoate + NH3 | cytosol | 3.5.1.4 | lagg:B0E33_10030 or vei:Veis_0353 | -
nitrosobenzene:NADP+ oxidoreductase | Nitrobenzol + NADPH + H+ <-> Nitrosobenzene + H2O + NADP | cytosol | 1.7.1.- | ag:AAK26512 | -
hydroxylaminobenzene:NADP+ oxidoreductase | NADPH + H+ + Nitrosobenzene <-> N-Hydroxyarylamine + NADP | cytosol | 1.7.1.- | ag:AAK26512 | -

Subsystem: Aminobenzoate degradation